One subsystem of AGORA2 Acinetobacter baumannii ABNIH23, a genome-scale metabolic model of Acinetobacter baumannii ABNIH23, version 2.01: 3 reactions and 2 genes.

1. nitrate reductase NADH, EC 1.7.1.1
   H+ + NADH + Nitrate => H2O + NAD+ + Nitrite  (cytosol)
   Genes: 1094487.3.1946_34.peg

2. nitrate reductase NADPH, EC 1.7.1.3
   H+ + NADPH + Nitrate => H2O + NADP+ + Nitrite  (cytosol)
   Genes: 1094487.3.1946_34.peg

3. Ureidoglycolate hydrolase, EC 3.5.3.19
   H2O + 2 H+ + (-)-Ureidoglycolate => CO2 + glyoxylate + 2 Ammonium  (cytosol)
   Genes: ABNIH23_RS23345

Genes: 1094487.3.1946_34.peg, ABNIH23_RS23345

Subsystem: Nitrogen metabolism